Carbon fixation pathways in prokaryotes in Ignicoccus hospitalis (strain KIN4/I / DSM 18386 / JCM 14125)
Subsystem of Path2Models BMID000000140692, a genome-scale metabolic model of Ignicoccus hospitalis (strain KIN4/I / DSM 18386 / JCM 14125). It holds 27 reactions and 40 genes.
The model assigns no subsystems; reactions are grouped by the KEGG pathway of their KEGG reaction, so a group may be only a fragment of its pathway. Arrows are two-way because the pipeline did not curate directions.

1. Succinate:CoA ligase (ADP-forming) (MNXR4958_i), EC 6.2.1.4, 6.2.1.5
   ADP + phosphate + succinyl-CoA(5-) <=> CoA + succinate(2-) + ATP  (intracellular)
   Genes: sucD or sucC
   KEGG R00405

2. Succinate:(acceptor) oxidoreductase (MNXR55430_i), EC 1.3.5.1, 1.3.99.1
   H(+) + succinate(2-) + FAD <=> H(+) + FADH2 + fumarate(2-)  (intracellular)
   Genes: IGNI_RS01425 or IGNI_RS02175 or IGNI_RS02310
   KEGG R00408

3. (S)-malate hydro-lyase (fumarate-forming) (MNXR2338_i), EC 4.2.1.2
   H2O + fumarate(2-) <=> (S)-malate  (intracellular)
   Genes: IGNI_RS07880 or MetaCyc_GHYN_700_MONOMER
   KEGG R01082

4. (S)-malate:NAD+ oxidoreductase (MNXR3464_i), EC 1.1.1.299, 1.1.1.37, 1.1.1.38
   H(+) + NADH(2-) + oxaloacetate <=> NAD(+) + (S)-malate  (intracellular)
   Genes: IGNI_RS06500 or MetaCyc_GHYN_1298_MONOMER
   KEGG R00342

5. succinyl-CoA:malate CoA-transferase (MNXR14596_i), EC 2.8.3.-
   succinyl-CoA(5-) + (S)-malate <=> (S)-malyl-CoA + succinate(2-)  (intracellular)
   Genes: sucD or sucC
   KEGG R00406

6. (S)-3-Hydroxybutanoyl-CoA:NAD+ oxidoreductase (MNXR2899_i), EC 1.1.1.157, 1.1.1.211, 1.1.1.35
   H(+) + NADH(2-) + acetoacetyl-CoA(4-) <=> (S)-3-hydroxybutanoyl-CoA(4-) + NAD(+)  (intracellular)
   Genes: IGNI_RS05445
   KEGG R01975

7. (S)-3-Hydroxybutanoyl-CoA hydro-lyase (MNXR1863_i), EC 4.2.1.-, 4.2.1.116, 4.2.1.17, 4.2.1.55
   H2O + crotonoyl-CoA(4-) <=> (S)-3-hydroxybutanoyl-CoA(4-)  (intracellular)
   Genes: IGNI_RS05445 or MetaCyc_GHYN_1088_MONOMER
   KEGG R03026

8. 5-methyltetrahydrofolate:NAD+ oxidoreductase (MNXR3644_i), EC 1.5.1.20
   H(+) + NADH(2-) + (6R)-5,10-methylenetetrahydrofolate <=> 5-methyltetrahydrofolate(2-) + NAD(+)  (intracellular)
   Genes: MetaCyc_GHYN_511_MONOMER
   KEGG R07168

9. Acetyl-CoA:acetyl-CoA C-acetyltransferase (MNXR341_i), EC 2.3.1.16, 2.3.1.9
   CoA + acetoacetyl-CoA(4-) <=> 2 acetyl-CoA(4-)  (intracellular)
   Genes: IGNI_RS07270
   KEGG R00238

10. pyruvate:ferredoxin 2-oxidoreductase (CoA-acetylating) (MNXR56605_i), EC 1.2.7.-, 1.2.7.1
   H(+) + CO(2) + reduced ferredoxin + acetyl-CoA(4-) <=> CoA + oxidized ferredoxin + pyruvate  (intracellular)
   Genes: IGNI_RS06465 or IGNI_RS06470 or IGNI_RS06475 or porB or MetaCyc_GHYN_1291_MONOMER or MetaCyc_GHYN_1292_MONOMER or MetaCyc_GHYN_1293_MONOMER or MetaCyc_GHYN_1294_MONOMER
   KEGG R01196

11. 2-oxoglutarate:ferredoxin oxidoreductase (decarboxylating) (MNXR3972_i), EC 1.2.7.3
   2 H(+) + CO(2) + 2 reduced ferredoxin + succinyl-CoA(5-) <=> CoA + 2 oxidized ferredoxin + 2-oxoglutarate  (intracellular)
   Genes: IGNI_RS05530 or IGNI_RS05535 or IGNI_RS05540 or IGNI_RS05545
   KEGG R01197

12. Isocitrate:NADP+ oxidoreductase (decarboxylating) (MNXR31729_i), EC 1.1.1.42
   CO(2) + 2-oxoglutarate + NADPH <=> NADP(+) + isocitrate(3-)  (intracellular)
   Genes: IGNI_RS05470
   KEGG R00267

13. formate:NADP+ oxidoreductase (MNXR6148_i), EC 1.2.1.2, 1.2.1.43
   formate + NADP(+) <=> CO(2) + NADPH  (intracellular)
   Genes: IGNI_RS05665
   KEGG R00134

14. phosphate:oxaloacetate carboxy-lyase (adding phosphate;phosphoenolpyruvate-forming) (MNXR4381_i), EC 4.1.1.31
   H(+) + oxaloacetate + phosphate <=> CO(2) + H2O + phosphoenolpyruvate  (intracellular)
   Genes: ppcA
   KEGG R00345

15. ATP:pyruvate,water phosphotransferase (MNXR4414_i), EC 2.7.9.2
   H2O + pyruvate + ATP <=> 2 H(+) + AMP + phosphoenolpyruvate + phosphate  (intracellular)
   Genes: ppsA or MetaCyc_GHYN_356_MONOMER or MetaCyc_GHYN_1144_MONOMER
   KEGG R00199

16. R09281 (MNXR9987_i), EC 1.1.1.-, 1.1.1.19, 1.1.1.n11, 1.2.1.-
   H(+) + 4-oxobutanoate + NADPH <=> NADP(+) + 4-hydroxybutyrate  (intracellular)
   KEGG R09281

17. 4-hydroxybutyrate:CoA ligase (AMP-forming) (MNXR18748_i), EC 6.2.1.-
   diphosphate(3-) + AMP + 4-hydroxybutyryl-CoA(4-) <=> CoA + ATP + 4-hydroxybutyrate  (intracellular)
   Genes: IGNI_RS02460 or MetaCyc_GHYN_490_MONOMER
   KEGG R09279

18. 3-hydroxypropionate:NADP+ oxidoreductase (MNXR8993_i), EC 1.1.1.-, 1.1.1.298
   H(+) + 3-oxopropanoate + NADPH <=> NADP(+) + 3-hydroxypropanoate  (intracellular)
   Genes: MetaCyc_GHYN_1066_MONOMER
   KEGG R09289

19. 3-hydroxypropionate:CoA ligase (AMP-forming) (MNXR9356_i), EC 6.2.1.36
   diphosphate(3-) + 3-hydroxypropanoyl-CoA(4-) + AMP <=> CoA + ATP + 3-hydroxypropanoate  (intracellular)
   Genes: MetaCyc_GHYN_267_MONOMER
   KEGG R09286

20. 5,10-methylenetetrahydrofolate:NADP+ oxidoreductase (MNXR3642_i), EC 1.5.1.5
   (6R)-5,10-methylenetetrahydrofolate + NADP(+) <=> (6R)-5,10-methenyltetrahydrofolate + NADPH  (intracellular)
   KEGG R01220

21. 5,10-Methenyltetrahydrofolate 5-hydrolase (decyclizing) (MNXR3641_i), EC 3.5.4.9, 6.3.4.3
   H2O + (6R)-5,10-methenyltetrahydrofolate <=> H(+) + 10-formyltetrahydrofolate(2-)  (intracellular)
   KEGG R01655

22. Formate:tetrahydrofolate ligase (ADP-forming) (MNXR2319_i), EC 3.5.4.9, 6.3.4.3
   ATP + formate + (6S)-5,6,7,8-tetrahydrofolate <=> 10-formyltetrahydrofolate(2-) + ADP + phosphate  (intracellular)
   Genes: purT
   KEGG R00943

23. Acetate:CoA ligase (AMP-forming) (MNXR453_i), EC 6.2.1.1
   diphosphate(3-) + AMP + acetyl-CoA(4-) <=> CoA + acetate + ATP  (intracellular)
   Genes: Igni_0256
   KEGG R00235

24. Vinylacetyl-CoA delta3-delta2-isomerase (MNXR6253_i), EC 5.3.3.3
   crotonoyl-CoA(4-) <=> vinylacetyl-CoA(4-)  (intracellular)
   Genes: IGNI_RS03095 or MetaCyc_GHYN_615_MONOMER
   KEGG R03031

25. 4-hydroxybutanoyl-CoA hydro-lyase (MNXR9004_i), EC 4.2.1.120
   H2O + vinylacetyl-CoA(4-) <=> 4-hydroxybutyryl-CoA(4-)  (intracellular)
   Genes: IGNI_RS03095 or MetaCyc_GHYN_615_MONOMER
   KEGG R05337

26. 3-Hydroxypropionyl-CoA hydro-lyase (MNXR4458_i), EC 4.2.1.116, 4.2.1.17
   H2O + acryloyl-CoA(4-) <=> 3-hydroxypropanoyl-CoA(4-)  (intracellular)
   Genes: MetaCyc_GHYN_1088_MONOMER
   KEGG R03045

27. citrate hydro-lyase (cis-aconitate-forming) (MNXR443_i), EC 4.2.1.3, 4.2.1.4
   H2O + cis-aconitate(3-) <=> citrate  (intracellular)
   Genes: MetaCyc_GHYN_717_MONOMER
   KEGG R01325